Reactions with no subsystem in an organism or community that the file does not name (part 1 of 2)
Subsystem of A_muciniphila_BAA835 (cumbof/muODE), a genome-scale metabolic model of an organism or community that the file does not name. It holds 310 reactions and 51 genes.

- H2O [cytosol] + ATP [cytosol] + L-Glutamate [extracellular space] -> Phosphate [cytosol] + H+ [cytosol] + ADP [cytosol] + L-Glutamate [cytosol]. ATP phosphohydrolase (polar-amino-acid-importing) (EC 3.6.3.21), encoded by NC_010655_1_1446.
- L-Glutamate [extracellular space] + H+ [extracellular space] <-> H+ [cytosol] + L-Glutamate [cytosol]. GLUt2, encoded by NC_010655_1_222 or NC_010655_1_38.
- L-Glutamate [extracellular space] + Na+ [extracellular space] <-> L-Glutamate [cytosol] + Na+ [cytosol]. Na+/glutamate symport, encoded by NC_010655_1_222 or NC_010655_1_38.
- 34.9229 H2O + 0.00338811 TPP + 40.1655 ATP + 0.00338811 NAD + 0.00338811 GSH + 0.00338811 NADP + 0.00338811 FAD + 0.145888 L-Methionine + 0.00338811 S-Adenosyl-L-methionine + 0.00338811 CoA + 0.204842 L-Serine + 0.249808 L-Glutamate + 0.249808 L-Glutamine + 0.00338811 Pyridoxal phosphate + 0.228824 L-Aspartate + 0.487625 L-Alanine + 0.581552 Glycine + 0.203372 GTP + 0.325749 L-Lysine + 0.228824 L-Asparagine + 0.00729445 Sulfate + 0.280784 L-Arginine + 0.136423 UTP + 0.126318 CTP + 0.0539585 L-Tryptophan + 0.175865 L-Phenylalanine + 0.130899 L-Tyrosine + 0.240815 L-Threonine + 0.0869331 L-Cysteine + 0.00338811 Tetrahydrofolate + 0.00338811 10-Formyltetrahydrofolate + 0.00338811 5-Methyltetrahydrofolate + 0.427671 L-Leucine + 0.0246833 dATP + 0.00338811 Putrescine + 0.0899308 L-Histidine + 0.401691 L-Valine + 0.0254861 dCTP + 0.0254861 dGTP + 0.275788 L-Isoleucine + 0.0246833 TTP + 0.013799 Bactoprenyl diphosphate + 0.00338811 Heme + 0.00729445 Mn2+ + 0.00729445 Zn2+ + 0.00729445 Co2+ + 0.00729445 fe3 + 0.00338811 ACP + 0.00729445 Ca2+ + 0.00729445 Cu2+ + 0.00729445 Fe2+ + 0.00729445 K+ + 0.209839 L-Proline + 0.00338811 Menaquinone 8 + 0.00338811 2-Demethylmenaquinone 8 + 0.00729445 Mg + 0.0104044 phosphatidylethanolamine dioctadecanoyl + 0.0104044 Diisoheptadecanoylphosphatidylethanolamine + 0.0104044 Dianteisoheptadecanoylphosphatidylethanolamine + 0.00729445 Cl- + 0.00338811 Spermidine + 0.00338811 Riboflavin + 0.00338811 Calomide + 0.00338811 Siroheme + 0.0104044 Phosphatidylglycerol dioctadecanoyl + 0.0104044 Stearoylcardiolipin (B. subtilis) + 0.0104044 Diisoheptadecanoylphosphatidylglycerol + 0.0104044 Isoheptadecanoylcardiolipin (B. subtilis) + 0.0104044 Dianteisoheptadecanoylphosphatidylglycerol + 0.0104044 Anteisoheptadecanoylcardiolipin (B. subtilis) + 0.013799 core oligosaccharide lipid A + 0.013799 Peptidoglycan polymer (n subunits) -> 0.731928 PPi + 39.9927 Phosphate + 40 H+ + 40 ADP + 0.00338811 Dimethylbenzimidazole + 0.00338811 apo-ACP + 0.00338811 Cobinamide + 0.013799 Peptidoglycan polymer (n-1 subunits) + Biomass in the cytosol. Bacterial Gram-negative biomass reaction, no gene assigned.
- ATP + Cobinamide <-> Triphosphate + Adenosyl cobinamide in the cytosol. ATP:cobinamide Cobeta-adenosyltransferase (EC 2.5.1.17), no gene assigned.
- ATP + Cob(I)yrinate diamide <-> Triphosphate + Adenosyl cobyrinate diamide in the cytosol. ATP:cob(I)yrinic acid-a,c-diamide Cobeta-adenosyltransferase (EC 2.5.1.17), no gene assigned.
- ATP + Adenosyl cobinamide -> H+ + ADP + Adenosyl cobinamide phosphate in the cytosol. Adenosyl cobinamide kinase (EC 2.7.1.156), no gene assigned.
- CoA + apo-ACP <-> H+ + Adenosine 3-5-bisphosphate + ACP in the cytosol. CoA:apo-[acyl-carrier-protein] pantetheinephosphotransferase (EC 2.7.8.7), no gene assigned.
- H2O + Adenosine 3-5-bisphosphate -> Phosphate + AMP in the cytosol. Adenosine 3',5'-bisphosphate 3'-phosphohydrolase (EC 3.1.3.7), no gene assigned.
- Undecaprenyl-diphospho-N-acetylmuramoyl--N-acetylglucosamine-L-ala-D-glu-meso-2-6-diaminopimeloyl-D-ala-D-ala + Peptidoglycan polymer (n-1 subunits) <-> Bactoprenyl diphosphate + Peptidoglycan polymer (n subunits) in the cytosol. Peptidoglycan subunit synthesis, no gene assigned.
- ATP + L-Glutamate <-> ADP + L-Glutamyl 5-phosphate in the cytosol. ATP:L-glutamate 5-phosphotransferase (EC 2.7.2.11), no gene assigned.
- ATP + L-Glutamate + L-Cysteine -> Phosphate + H+ + ADP + gamma-Glutamylcysteine in the cytosol. L-Glutamate:L-cysteine gamma-ligase (ADP-forming) (EC 6.3.2.2), no gene assigned.
- ATP + Glycine + gamma-Glutamylcysteine -> Phosphate + H+ + ADP + GSH in the cytosol. gamma-L-Glutamyl-L-cysteine:glycine ligase (ADP-forming) (EC 6.3.2.3), no gene assigned.
- 2-Oxoglutarate + D-Lysine <-> L-Glutamate + 2-Oxo-6-aminocaproate in the cytosol. D-Lysine:2-oxoglutarate aminotransferase (EC 2.6.1.21), no gene assigned.
- 2-Oxoglutarate + L-Lysine <-> L-Glutamate + 2-Aminoadipate 6-semialdehyde in the cytosol. L-Lysine:2-oxoglutarate 6-aminotransferase (EC 2.6.1.36), no gene assigned.
- H2O [cytosol] + ATP [cytosol] + Mn2+ [extracellular space] -> Phosphate [cytosol] + H+ [cytosol] + ADP [cytosol] + Mn2+ [cytosol]. ABC-type manganese permease complex (EC 3.6.3.35, 3.A.1.15.-, 7.2.2.c), encoded by NC_010655_1_219.
- H2O [cytosol] + ATP [cytosol] + L-Lysine [extracellular space] -> Phosphate [cytosol] + H+ [cytosol] + ADP [cytosol] + L-Lysine [cytosol]. ATP phosphohydrolase (polar-amino-acid-importing) (EC 3.6.3.21), encoded by NC_010655_1_1446.
- L-Lysine <-> D-Lysine in the cytosol. lysine racemase (EC 5.1.1.10, 5.1.1.5), no gene assigned.
- H2O [cytosol] + ATP [cytosol] + L-Aspartate [extracellular space] -> Phosphate [cytosol] + H+ [cytosol] + ADP [cytosol] + L-Aspartate [cytosol]. ATP phosphohydrolase (polar-amino-acid-importing) (EC 3.6.3.21), encoded by NC_010655_1_1446.
- L-Aspartate [extracellular space] + H+ [extracellular space] <-> H+ [cytosol] + L-Aspartate [cytosol]. Aspartate-H+ symport, encoded by NC_010655_1_843.
- H2O [cytosol] + ATP [cytosol] + L-Arginine [extracellular space] -> Phosphate [cytosol] + H+ [cytosol] + ADP [cytosol] + L-Arginine [cytosol]. ATP phosphohydrolase (polar-amino-acid-importing) (EC 3.6.3.21, 3.A.1.3.-), encoded by NC_010655_1_1446.
- H2O [cytosol] + ATP [cytosol] + Ornithine [extracellular space] -> Phosphate [cytosol] + H+ [cytosol] + ADP [cytosol] + Ornithine [cytosol]. ornithine transport via ABC system (EC 3.6.3.21), encoded by NC_010655_1_1446.
- H+ + Ornithine -> CO2 + Putrescine in the cytosol. L-ornithine carboxy-lyase (putrescine-forming) (EC 4.1.1.17), no gene assigned.
- H+ + NADPH + Putrescine + L-Aspartate4-semialdehyde <-> H2O + NADP + (2S)-2-amino-5-[(3-aminopropyl)amino]pentanoate in the cytosol. carboxyspermidine:NADP+ oxidoreductase (EC 1.5.1.-, 1.5.1.43), no gene assigned.
- H+ + (2S)-2-amino-5-[(3-aminopropyl)amino]pentanoate -> CO2 + Spermidine in the cytosol. carboxyspermidine carboxy-lyase (spermidine-forming) (EC 4.1.1.-, 4.1.1.96), no gene assigned.
- Putrescine [cytosol] + H+ [extracellular space] -> H+ [cytosol] + Putrescine [extracellular space]. putrescine transport in via proton antiport, irreversible, no gene assigned.
- H+ [extracellular space] + Putrescine [extracellular space] -> H+ [cytosol] + Putrescine [cytosol]. Transport of putrescine, extracellular, no gene assigned.
- H2O [cytosol] + ATP [cytosol] + L-Histidine [extracellular space] -> Phosphate [cytosol] + H+ [cytosol] + ADP [cytosol] + L-Histidine [cytosol]. ATP phosphohydrolase (polar-amino-acid-importing) (EC 3.6.3.21), no gene assigned.
- L-Histidine [extracellular space] + H+ [extracellular space] <-> H+ [cytosol] + L-Histidine [cytosol]. HISt2, no gene assigned.
- H2O [cytosol] + ATP [cytosol] + L-Valine [extracellular space] -> Phosphate [cytosol] + H+ [cytosol] + ADP [cytosol] + L-Valine [cytosol]. nonpolar-amino-acid-transporting ATPase (EC 3.6.3.22), encoded by NC_010655_1_1446.
- H2O [cytosol] + ATP [cytosol] + L-Threonine [extracellular space] -> Phosphate [cytosol] + H+ [cytosol] + ADP [cytosol] + L-Threonine [cytosol]. ATP phosphohydrolase (polar-amino-acid-importing) (EC 3.6.3.21), encoded by NC_010655_1_1446.
- H2O [cytosol] + ATP [cytosol] + Nitrate [extracellular space] -> Phosphate [cytosol] + H+ [cytosol] + ADP [cytosol] + Nitrate [cytosol]. nitrate-transporting ATPase (EC 3.6.3.26, 7.3.2.e), encoded by NC_010655_1_410.
- H2O [cytosol] + ATP [cytosol] + fe3 [extracellular space] -> Phosphate [cytosol] + H+ [cytosol] + ADP [cytosol] + fe3 [cytosol]. ATP phosphohydrolase (ferric-ion-transporting) (EC 3.6.3.30, 7.2.2.e), encoded by NC_010655_1_1083 or NC_010655_1_1402 or NC_010655_1_1615 or NC_010655_1_879.
- L-Malate [extracellular space] + 2 Na+ [extracellular space] <-> L-Malate [cytosol] + 2 Na+ [cytosol]. Na+/malate symporter, encoded by NC_010655_1_222.
- L-Malate [extracellular space] + 2 H+ [extracellular space] <-> 2 H+ [cytosol] + L-Malate [cytosol]. Maltose permease MAL31 (EC 2.A.56.-.-), encoded by NC_010655_1_222.
- H+ [extracellular space] + L-Malate [periplasm] <-> H+ [cytosol] + L-Malate [cytosol]. transport of malate [extraorganism-cytosol](secondary symport) TDT family, encoded by NC_010655_1_222.
- Phosphate [extracellular space] + 2 Na+ [extracellular space] <-> Phosphate [cytosol] + 2 Na+ [cytosol]. phosphate Na+ symporter, encoded by NC_010655_1_1410 or NC_010655_1_1637.
- Na+ [extracellular space] + L-Alanine [extracellular space] <-> L-Alanine [cytosol] + Na+ [cytosol]. Alanine-Sodium symporter, no gene assigned.
- L-Alanine [extracellular space] + H+ [extracellular space] <-> H+ [cytosol] + L-Alanine [cytosol]. L-alanine transport in via proton symport, no gene assigned.
- Phosphate [extracellular space] + 2 H+ [extracellular space] <-> Phosphate [cytosol] + 2 H+ [cytosol]. Inorganic phosphate transporter (EC 2.A.20.-.-), encoded by NC_010655_1_1410 or NC_010655_1_1637.
- H+ [extracellular space] + Neu5Ac [extracellular space] <-> H+ [cytosol] + Neu5Ac [cytosol]. N-acetylneuraminate proton symport, encoded by NC_010655_1_1425.
- H+ [extracellular space] + Acetate [extracellular space] <-> H+ [cytosol] + Acetate [cytosol]. acetate reversible transport via proton symport (EC 2.A.1.13.-), encoded by NC_010655_1_107 or NC_010655_1_109 or NC_010655_1_2037 or NC_010655_1_2050 or NC_010655_1_2051 or NC_010655_1_221 or NC_010655_1_892 or NC_010655_1_893.
- Na+ [extracellular space] + Acetate [extracellular space] <-> Acetate [cytosol] + Na+ [cytosol]. Na+/Acetate symport (periplasm), encoded by NC_010655_1_107 or NC_010655_1_109 or NC_010655_1_2037 or NC_010655_1_2050 or NC_010655_1_2051 or NC_010655_1_221 or NC_010655_1_892 or NC_010655_1_893.
- 2 H+ [extracellular space] + 2-Oxoglutarate [extracellular space] <-> 2 H+ [cytosol] + 2-Oxoglutarate [cytosol]. Transport of a-ketoglutarate, extracellular (EC 2.A.1.6.-), encoded by NC_010655_1_222.
- H2O [cytosol] + ATP [cytosol] + Fe2+ [extracellular space] -> Phosphate [cytosol] + H+ [cytosol] + ADP [cytosol] + Fe2+ [cytosol]. iron (II) transport via ABC system, encoded by NC_010655_1_1083 or NC_010655_1_1402 or NC_010655_1_1615 or NC_010655_1_879.
- Fe2+ + Protoporphyrin <-> 2 H+ + Heme in the cytosol. protoheme ferro-lyase (protoporphyrin-forming) (EC 4.99.1.1), no gene assigned.
- H2O [cytosol] + ATP [cytosol] + Heme [cytosol] -> Phosphate [cytosol] + H+ [cytosol] + ADP [cytosol] + Heme [extracellular space]. heme-transporting ATPase (EC 3.6.3.41), no gene assigned.
- H2O [cytosol] + ATP [cytosol] + Heme [extracellular space] -> Phosphate [cytosol] + H+ [cytosol] + ADP [cytosol] + Heme [cytosol]. Heme transport via ABC system, no gene assigned.
- Fe2+ + sirohydrochlorin 2 <-> 2 H+ + Siroheme in the cytosol. sirohydrochlorin ferrochetalase, no gene assigned.
- Phosphoenolpyruvate [cytosol] + D-Fructose [extracellular space] -> Pyruvate [cytosol] + D-fructose-1-phosphate [cytosol]. D-fructose transport via PEP:Pyr PTS, encoded by NC_010655_1_1766.
- H2O + D-fructose-1-phosphate -> Phosphate + D-Fructose in the cytosol. rxn12188 (EC 3.1.3.68), no gene assigned.
- NAD + Sorbitol <-> H+ + NADH + D-Fructose in the cytosol. D-Glucitol:NAD+ 2-oxidoreductase (EC 1.1.1.14), no gene assigned.
- H+ [extracellular space] + D-Fructose [extracellular space] <-> H+ [cytosol] + D-Fructose [cytosol]. D-fructose transport in via proton symport, no gene assigned.
- H+ [extracellular space] + GABA [extracellular space] <-> H+ [cytosol] + GABA [cytosol]. Proline-specific permease, no gene assigned.
- H+ [extracellular space] + GABA [periplasm] <-> H+ [cytosol] + GABA [cytosol]. transport of 4-aminobutyrate [extraorganism-cytosol](secondary symport), no gene assigned.
- H+ [extracellular space] + Glycine [extracellular space] <-> H+ [cytosol] + Glycine [cytosol]. glycine transport in/out via proton symport (EC 2.A.3.1.-), no gene assigned.
- Na+ [extracellular space] + Glycine [extracellular space] <-> Glycine [cytosol] + Na+ [cytosol]. glycine transport in via sodium symport (periplasm), no gene assigned.
- Glyoxalate + L-Serine <-> Glycine + Hydroxypyruvate in the cytosol. L-Serine:glyoxylate aminotransferase (EC 2.6.1.45), no gene assigned.
- H+ [cytosol] + K+ [extracellular space] <-> H+ [extracellular space] + K+ [cytosol]. potassium irreversible transport via proton symporter (EC 2.A.37.-.-), no gene assigned.
- H2O [cytosol] + ATP [cytosol] + Na+ [cytosol] -> Phosphate [cytosol] + H+ [cytosol] + ADP [cytosol] + Na+ [extracellular space]. Na(+)-transporting ATPase (EC 3.6.3.7, 7.2.2.1, 7.2.2.3), encoded by NC_010655_1_1530 or NC_010655_1_202 or NC_010655_1_2041 or NC_010655_1_205 or NC_010655_1_219 or NC_010655_1_509 or NC_010655_1_511.
- H2O [cytosol] + ATP [cytosol] + PPi [extracellular space] -> PPi [cytosol] + Phosphate [cytosol] + H+ [cytosol] + ADP [cytosol]. diphosphate transport in via ABC system, encoded by NC_010655_1_1530.
- H+ [extracellular space] + L-Rhamnose [extracellular space] <-> H+ [cytosol] + L-Rhamnose [cytosol]. L-rhamnose transport via proton symport, encoded by NC_010655_1_1862 or NC_010655_1_1863 or NC_010655_1_322 or NC_010655_1_677.
- 2 H+ [extracellular space] + Sulfate [extracellular space] <-> 2 H+ [cytosol] + Sulfate [cytosol]. sulfate transport in via proton symport (EC 2.A.53.-.-), encoded by NC_010655_1_1492.
- 2 Na+ [extracellular space] + Sulfate [extracellular space] <-> Sulfate [cytosol] + 2 Na+ [cytosol]. sulfate transport via sodium symport, encoded by NC_010655_1_1492.
- H+ [extracellular space] + L-Fucose [extracellular space] <-> H+ [cytosol] + L-Fucose [cytosol]. L-fucose transport via proton symport, encoded by NC_010655_1_1844.
- H2O [cytosol] + ATP [cytosol] + L-Alanine [extracellular space] -> Phosphate [cytosol] + H+ [cytosol] + ADP [cytosol] + L-Alanine [cytosol]. L-alanine transport via ABC system (periplasm) (EC 3.6.3.22), encoded by NC_010655_1_1446.
- Phosphoenolpyruvate [cytosol] + D-Fructose [extracellular space] -> Pyruvate [cytosol] + D-fructose-6-phosphate [cytosol]. Fructose transport via PEP:Pyr PTS (f6p generating) (periplasm), encoded by NC_010655_1_1766.
- D-arabino-6-Phospho-hex-3-ulose <-> D-fructose-6-phosphate in the cytosol. D-arabino-hex-3-ulose-6-phosphate isomerase (EC 5.3.1.27), no gene assigned.
- H2O + D-Glucosamine1-phosphate <-> NH3 + D-fructose-6-phosphate in the cytosol. Glucosamine-6-phosphate deaminase, no gene assigned.
- D-mannose-6-phosphate <-> D-fructose-6-phosphate in the cytosol. D-mannose-6-phosphate aldose-ketose-isomerase (EC 5.3.1.8), no gene assigned.
- H2O [cytosol] + ATP [cytosol] + Hg2+ [cytosol] -> Phosphate [cytosol] + H+ [cytosol] + ADP [cytosol] + Hg2+ [extracellular space]. Mercury (Hg+2) ABC transporter (periplasm), encoded by NC_010655_1_1099 or NC_010655_1_1849 or NC_010655_1_879.
- H2O [cytosol] + ATP [cytosol] + K+ [extracellular space] -> Phosphate [cytosol] + H+ [cytosol] + ADP [cytosol] + K+ [cytosol]. K(+)-importing ATPase (EC 3.6.3.10, 3.6.3.12, 7.2.2.d), encoded by NC_010655_1_1152 or NC_010655_1_1153 or NC_010655_1_219 or NC_010655_1_834 or NC_010655_1_835 or NC_010655_1_879.
- H2O [cytosol] + ATP [cytosol] + Mg [extracellular space] -> Phosphate [cytosol] + H+ [cytosol] + ADP [cytosol] + Mg [cytosol]. Mg2+-importing ATPase (EC 3.6.3.2, 7.2.2.m), encoded by NC_010655_1_219.
- H2O [cytosol] + ATP [cytosol] + Pb [cytosol] -> Phosphate [cytosol] + H+ [cytosol] + ADP [cytosol] + Pb [extracellular space]. Lead (Pb+2) ABC transporter, encoded by NC_010655_1_1087 or NC_010655_1_1099 or NC_010655_1_1849 or NC_010655_1_879.
- H2O [cytosol] + ATP [cytosol] + K+ [extracellular space] -> Phosphate [cytosol] + ADP [cytosol] + H+ [extracellular space] + K+ [cytosol]. H+/K+ gastric/non-gastric P-ATPase and ABC ATPase, encoded by NC_010655_1_1152 or NC_010655_1_1153 or NC_010655_1_219 or NC_010655_1_834 or NC_010655_1_835 or NC_010655_1_879.
- H2O [cytosol] + ATP [cytosol] + Na+ [cytosol] + K+ [extracellular space] -> Phosphate [cytosol] + H+ [cytosol] + ADP [cytosol] + Na+ [extracellular space] + K+ [cytosol]. Na+/K+-exchanging ATPase, encoded by NC_010655_1_1152 or NC_010655_1_1153 or NC_010655_1_219 or NC_010655_1_834 or NC_010655_1_835 or NC_010655_1_879.
- Na+ [extracellular space] + K+ [cytosol] <-> Na+ [cytosol] + K+ [extracellular space]. potassium sodium antiporter, no gene assigned.
- H2O [cytosol] + ATP [cytosol] + L-Serine [extracellular space] -> Phosphate [cytosol] + H+ [cytosol] + ADP [cytosol] + L-Serine [cytosol]. ATP phosphohydrolase (polar-amino-acid-importing) (EC 3.6.3.21), encoded by NC_010655_1_1446.
- L-Serine + CDP-1,2-dioctadecanoylglycerol -> 2 H+ + CMP + phosphatidylserine dioctadecanoyl in the cytosol. Phosphatidylserine syntase (n-C18:0) (EC 2.7.8.8), no gene assigned.
- L-Serine + CDP-1,2-diisoheptadecanoylglycerol -> 2 H+ + CMP + Diisoheptadecanoylphosphatidylserine in the cytosol. isoheptadecanoyl-CDPdiacylglycerol-serine O-phosphatidyltransferase (EC 2.7.8.8), no gene assigned.
- L-Serine + CDP-1,2-dianteisoheptadecanoylglycerol -> 2 H+ + CMP + Dianteisoheptadecanoylphosphatidylserine in the cytosol. anteisoheptadecanoyl-CDPdiacylglycerol-serine O-phosphatidyltransferase (EC 2.7.8.8), no gene assigned.
- PPi [cytosol] + 3 H+ [cytosol] -> 3 H+ [extracellular space] + PPi [extracellular space]. phosphate ABC transporter permease protein, encoded by NC_010655_1_1530.
- H+ [extracellular space] + Fumarate [periplasm] <-> H+ [cytosol] + Fumarate [cytosol]. transport of fumarate [extraorganism-cytosol](secondary symport), encoded by NC_010655_1_222 or NC_010655_1_843.
- 2 H+ [extracellular space] + Fumarate [extracellular space] <-> 2 H+ [cytosol] + Fumarate [cytosol]. Transport of dicarboxylates, extracellular (EC 2.A.56.-.-), encoded by NC_010655_1_222 or NC_010655_1_843.
- Fumarate [cytosol] + H+ [extracellular space] -> H+ [cytosol] + Fumarate [extracellular space]. FUMt3, encoded by NC_010655_1_222 or NC_010655_1_843.
- H+ [extracellular space] + D-Arabinose [extracellular space] <-> H+ [cytosol] + D-Arabinose [cytosol]. D-Arabinose transport via proton symport, encoded by NC_010655_1_778.
- H+ [cytosol] + NADH [cytosol] + 2 Na+ [cytosol] + Ubiquinone-8 [cytosol] -> NAD [cytosol] + 2 Na+ [extracellular space] + Ubiquinol-8 [cytosol]. NADH-Ubiquinone Oxidoreductase (Na+ translocating), encoded by NC_010655_1_1410 or NC_010655_1_1492 or NC_010655_1_1637 or NC_010655_1_2043 or NC_010655_1_222.
- H2O [cytosol] + ATP [cytosol] + D-Mannose [extracellular space] -> Phosphate [cytosol] + H+ [cytosol] + ADP [cytosol] + D-Mannose [cytosol]. D-mannose transport via ABC system, no gene assigned.
- ITP + D-Mannose -> H+ + IDP + D-mannose-6-phosphate in the cytosol. ITP:D-mannose 6-phosphotransferase (EC 2.7.1.1, 2.7.1.2), no gene assigned.
- D-mannose-6-phosphate <-> 6-O-phosphonato-beta-D-fructofuranose in the cytosol. D-mannose-6-phosphate aldose-ketose-isomerase (EC 5.3.1.8), no gene assigned.
- H+ [cytosol] + Deoxycholate [cytosol] <-> H+ [extracellular space] + Deoxycholate [extracellular space]. Deoxycholate transporter, encoded by NC_010655_1_1063 or NC_010655_1_109 or NC_010655_1_2037 or NC_010655_1_2043 or NC_010655_1_2050 or NC_010655_1_221 or NC_010655_1_778 or NC_010655_1_893.
- H2O [extracellular space] <-> H2O [cytosol]. H2Ot5, no gene assigned.
- NH3 [extracellular space] <-> NH3 [cytosol]. Ammonia transport via diffusion, no gene assigned.
- CO2 [extracellular space] <-> CO2 [cytosol]. CO2 transporter via diffusion, no gene assigned.
- O2 [extracellular space] <-> O2 [cytosol]. O2 transport via diffusion, no gene assigned.
- H+ [extracellular space] + 5-Methylthio-D-ribose [extracellular space] <-> H+ [cytosol] + 5-Methylthio-D-ribose [cytosol]. 5-Methylthio-D-ribose transport in/out via proton symport, no gene assigned.
- H+ [extracellular space] + Propionate [extracellular space] <-> H+ [cytosol] + Propionate [cytosol]. propionate transp or t in via proton symp or t (EC 2.A.20.-.-), no gene assigned.
- Urea [extracellular space] <-> Urea [cytosol]. Urea transport via facilitate diffusion, no gene assigned.
- (R)-1,2-Propanediol [cytosol] <-> (R)-1,2-Propanediol [extracellular space]. (R)-Propane-1,2-diol transport via diffusion (extracellular to periplasm), no gene assigned.
- 1,2-Propanediol [cytosol] <-> 1,2-Propanediol [extracellular space]. (S)-Propane-1,2-diol transport via diffusion (extracellular to periplasm), no gene assigned.
- Acetaldehyde [cytosol] <-> Acetaldehyde [extracellular space]. acetaldehyde transport via diffusion (extracellular to periplasm), no gene assigned.
- HCN [cytosol] <-> HCN [extracellular space]. Cyanide transport via diffusion (extracellular to periplasm), no gene assigned.
- DMSO [cytosol] <-> DMSO [extracellular space]. Dimethyl sulfoxide transport via diffusion (extracellular to periplasm), no gene assigned.
- Methyl sulfide [cytosol] <-> Methyl sulfide [extracellular space]. Dimethyl sulfide transport via diffusion (extracellular to periplasm), no gene assigned.
- Ethanol [cytosol] <-> Ethanol [extracellular space]. ethanol transport via diffusion (extracellular to periplasm), no gene assigned.
- D-Glyceraldehyde [cytosol] <-> D-Glyceraldehyde [extracellular space]. Glyceraldehyde transport via diffusion (extracellular to periplasm), no gene assigned.
- H2O2 [cytosol] <-> H2O2 [extracellular space]. hydrogen peroxide transport via diffusion (external), no gene assigned.
- H+ [cytosol] + H2S [cytosol] <-> H+ [extracellular space] + H2S [extracellular space]. h2s transport (periplasm), no gene assigned.
- H2 [cytosol] <-> H2 [extracellular space]. hydrogen transport via diffusion (extracellular to periplasm), no gene assigned.
- indol [cytosol] <-> indol [extracellular space]. Indole transport via diffusion (extracellular to periplasm), no gene assigned.
- Molybdate [cytosol] <-> Molybdate [extracellular space]. molybdate transport via diffusion (extracellular to periplasm), no gene assigned.
- Nitrous oxide [cytosol] <-> Nitrous oxide [extracellular space]. nitrious oxide transport via diffusion (extracellular to periplasm), no gene assigned.
- NO [cytosol] <-> NO [extracellular space]. nitric oxide transport via diffusion (extracellular to periplasm), no gene assigned.
- Propanal [cytosol] <-> Propanal [extracellular space]. propanal transport via diffusion (extracellular to periplasm), no gene assigned.
- (CH3)3NO [cytosol] <-> (CH3)3NO [extracellular space]. Trimethylamine N-oxide transport via diffusion (extracellular to periplasm), no gene assigned.
- MTTL [extracellular space] <-> MTTL [cytosol]. Methanethiol Transport, no gene assigned.
- Methane [extracellular space] <-> Methane [cytosol]. Methane Transport, no gene assigned.
- H+ [extracellular space] + CO [cytosol] <-> H+ [cytosol] + CO [extracellular space]. CO transporter via diffusion, no gene assigned.
- Methanol [extracellular space] <-> Methanol [cytosol]. Methanol diffusion, no gene assigned.
- NAD + Methanol <-> H+ + NADH + Formaldehyde in the cytosol. methanol:NAD+ oxidoreductase (EC 1.1.1.244), no gene assigned.
- Formaldehyde [cytosol] <-> Formaldehyde [extracellular space]. formaldehyde transport via diffusion (extracellular to periplasm), no gene assigned.
- Formaldehyde + D-Ribulose5-phosphate <-> D-arabino-6-Phospho-hex-3-ulose in the cytosol. D-arabino-hex-3-ulose-6-phosphate formaldehyde-lyase (D-ribulose-5-phosphate-forming) (EC 4.1.2.43), no gene assigned.
- H2O + NAD + Formaldehyde -> 2 H+ + NADH + Formate in the cytosol. Formaldehyde:NAD+ oxidoreductase (EC 1.2.1.46), no gene assigned.
- H+ [extracellular space] + Formate [extracellular space] <-> H+ [cytosol] + Formate [cytosol]. formate transport in via proton symport, encoded by NC_010655_1_1609.
- Formate [cytosol] + H+ [extracellular space] -> H+ [cytosol] + Formate [extracellular space]. formate transport out via proton antiport, encoded by NC_010655_1_1609.
- Formate [cytosol] + H+ [extracellular space] + Oxalate [extracellular space] <-> H+ [cytosol] + Oxalate [cytosol] + Formate [extracellular space]. oxalate formate antiporter, encoded by NC_010655_1_1609.
- H+ + ATP + Formate -> H2O + CO2 + dATP in the cytosol. Anaerobic Adenosine desoxribonucleotide-triphosphate reductase, no gene assigned.
- dATP + GLUM -> H+ + D-Glucosamine phosphate + dADP in the cytosol. dATP:D-glucosamine 6-phosphotransferase (EC 2.7.1.1, 2.7.1.2), no gene assigned.
- dATP + ALPHA-D-GLUCOSE -> H+ + dADP + 6-O-phosphonato-alpha-D-glucopyranose in the cytosol. dATP:D-glucose 6-phosphotransferase (EC 2.7.1.1, 2.7.1.2), no gene assigned.
- H+ + Formate + CTP -> H2O + CO2 + dCTP in the cytosol. Anaerobic Cytosine desoxribonucleotide-triphosphate reductase, no gene assigned.
- ATP + dCDP <-> ADP + dCTP in the cytosol. ATP:dCDP phosphotransferase (EC 2.7.4.6), no gene assigned.
- H+ + Formate + GTP -> H2O + CO2 + dGTP in the cytosol. Anaerobic Guanine desoxribonucleotide-triphosphate reductase, no gene assigned.
- ATP + dGDP <-> ADP + dGTP in the cytosol. ATP:dGDP phosphotransferase (EC 2.7.4.6), no gene assigned.
- N2 [extracellular space] <-> N2 [cytosol]. Nitrogen exchange, diffusion, no gene assigned.
- hn [extracellular space] <-> hn [cytosol]. Ex16, no gene assigned.
- n-Butanol [cytosol] <-> n-Butanol [extracellular space]. TrnRxn_cpd03662, no gene assigned.
- Acetone [cytosol] <-> Acetone [extracellular space]. Acetone diffusion, no gene assigned.
- 1,3-Propanediol [cytosol] <-> 1,3-Propanediol [extracellular space]. rxn90023_c0, no gene assigned.
- Skatole [extracellular space] <-> Skatole [cytosol]. skatole diffusion, no gene assigned.
- ATP + NAD -> H+ + ADP + NADP in the cytosol. ATP:NAD+ 2'-phosphotransferase (EC 2.7.1.23), no gene assigned.
- H+ + ATP + AMP <-> 2 ADP in the cytosol. ATP:AMP phosphotransferase (EC 2.7.4.3), no gene assigned.
- ATP + Dephospho-CoA -> H+ + ADP + CoA in the cytosol. ATP:dephospho-CoA 3'-phosphotransferase (EC 2.7.1.24), no gene assigned.
- H+ + H2CO3 <-> H2O + CO2 in the cytosol. carbonate hydro-lyase (carbon-dioxide-forming) (EC 4.2.1.1), no gene assigned.
- Phosphate + Acetyl-CoA <-> CoA + Acetylphosphate in the cytosol. acetyl-CoA:phosphate acetyltransferase (EC 2.3.1.8), no gene assigned.
- Glucose-1-phosphate + UTP <-> PPi + UDP-glucose in the cytosol. UTP:alpha-D-glucose-1-phosphate uridylyltransferase (EC 2.7.7.64, 2.7.7.9), no gene assigned.
- UDP-glucose + glucosyl-inner core oligosaccharide lipid A <-> UDP + galactosyl-glucosyl-inner core oligosaccharide lipid A in the cytosol. galactosyltransferase I (LPS core synthesis), no gene assigned.
- UDP-glucose + galactosyl-glucosyl-inner core oligosaccharide lipid A <-> UDP + glucosyl-galactosyl-glucosyl-inner core oligosaccharide lipid A in the cytosol. glucosyltransferase II (LPS core synthesis), no gene assigned.
- UDP-glucose + glucosyl-galactosyl-glucosyl-inner core oligosaccharide lipid A <-> UDP + glucosyl-glucosyl-galactosyl-glucosyl-inner core oligosaccharide lipid A in the cytosol. glucosyltransferase III (LPS core synthesis), no gene assigned.
- ADP-L-glycero-D-manno-heptose + glucosyl-glucosyl-galactosyl-glucosyl-inner core oligosaccharide lipid A <-> ADP + core oligosaccharide lipid A in the cytosol. heptosyltransferase IV (LPS core synthesis), no gene assigned.
- UDP-glucose + inner core oligosaccharide lipid A -> 4 H+ + UDP + glucosyl-inner core oligosaccharide lipid A in the cytosol. glucosyltransferase I (LPS core synthesis), no gene assigned.
- NH3 + ATP + ribose-5-phosphate -> Phosphate + H+ + ADP + 5-Phosphoribosylamine in the cytosol. Ribose-5-phosphate:ammonia ligase (ADP-forming) (EC 6.3.4.7), no gene assigned.
- PRPP + Niacin -> PPi + Nicotinate ribonucleotide in the cytosol. Nicotinate D-ribonucleotide:diphosphate phosphoribosyltransferase (EC 2.4.2.11), no gene assigned.
- H2O + NAD + D-Glyceraldehyde -> 2 H+ + NADH + Glycerate in the cytosol. D-Glyceraldehyde:NAD+ oxidoreductase (EC 1.2.1.3), no gene assigned.
- ATP + Shikimate -> H+ + ADP + 3-phosphoshikimate in the cytosol. ATP:shikimate 3-phosphotransferase (EC 2.7.1.71), no gene assigned.
- NADP + Shikimate <-> H+ + NADPH + 3-Dehydroshikimate in the cytosol. Shikimate:NADP+ 3-oxidoreductase (EC 1.1.1.25), no gene assigned.
- LL-2,6-Diaminopimelate <-> meso-2,6-Diaminopimelate in the cytosol. LL-2,6-Diaminoheptanedioate 2-epimerase (EC 5.1.1.7), no gene assigned.